# De Novo Triacylglycerol Biosynthesis TG(22:4(7Z,10Z,13Z,16Z)/20:2(11Z,14Z)/18:4(6Z,9Z,12Z,15Z)) (SMP0036932, PW037834)

Organism: Homo sapiens
Category: Metabolite Pathway / Metabolic

## Description
A triglyceride (TG, triacylglycerol, TAG, or triacylglyceride) is an ester derived from glycerol and three fatty acids. Triglycerides are the main constituents of body fat in humans and other animals, as well as vegetable fat. They are also present in the blood to enable the bidirectional transference of adipose fat and blood glucose from the liver, and are a major component of human skin oils. (Wikipedia) De novo biosynthesis of triglycerides is also known as the phosphatidic acid pathway, and it is mainly associated with the liver and adipose tissue. All membrane-localized enzymes are coloured dark green in the image. First, dihydroxyacetone phosphate (or glycerone phosphate) from glycolysis is used by the cytosolic enzyme glycerol-3-phosphate dehydrogenase [NAD(+)] to synthesize sn-glycerol 3-phosphate. Second, the mitochondrial outer membrane enzyme glycerol-3-phosphate acyltransferase esterifies an acyl-group to the sn-1 position of sn-glycerol 3-phosphate to form 1-acyl-sn-glycerol 3-phosphate (lysophosphatidic acid or LPA). The next three steps are localized to the endoplasmic reticulum membrane. The enzyme 1-acyl-sn-glycerol-3-phosphate acyltransferase converts LPA into phosphatidic acid (1,2-diacyl-sn-glycerol 3-phosphate) by esterifying an acyl-group to the sn-2 position of the glycerol backbone. Next, magnesium-dependent phosphatidate phosphatase catalyzes the conversion of phosphatidic acid into diacylglycerol. Last, the enzyme diacylglycerol O-acyltransferase synthesizes triacylglycerol from diacylglycerol and a fatty acyl-CoA.

## Proteins
Glycerol-3-phosphate acyltransferase 1, mitochondrial (GPAM, Q9HCL2); Glycerol-3-phosphate dehydrogenase [NAD(+)], cytoplasmic (GPD1, P21695); 1-acyl-sn-glycerol-3-phosphate acyltransferase alpha (AGPAT1, Q99943); Diacylglycerol O-acyltransferase 1 (DGAT1, O75907); Phosphatidate phosphatase LPIN1 (LPIN1, Q14693)

## Metabolites
Adrenoyl-CoA; Coenzyme A; DG(22:4(7Z,10Z,13Z,16Z)/20:2(11Z,14Z)/0:0); Dihydroxyacetone phosphate; Eicosadienoyl-CoA; Glycerol 3-phosphate; Hydrogen Ion; LPA(22:4(7Z,10Z,13Z,16Z)/0:0); NAD; NADH; PA(22:4(7Z,10Z,13Z,16Z)/20:2(11Z,14Z)); Phosphate; Stearidonoyl-CoA; TG(22:4(7Z,10Z,13Z,16Z)/20:2(11Z,14Z)/18:4(6Z,9Z,12Z,15Z)); Water

## Steps
1. NADH + Dihydroxyacetone phosphate + Hydrogen Ion => NAD + Glycerol 3-phosphate; catalysed by Glycerol-3-phosphate dehydrogenase [NAD(+)], cytoplasmic (GPD1)
2. Glycerol 3-phosphate + Adrenoyl-CoA => Coenzyme A + LPA(22:4(7Z,10Z,13Z,16Z)/0:0); catalysed by Glycerol-3-phosphate acyltransferase 1, mitochondrial (GPAM)
3. LPA(22:4(7Z,10Z,13Z,16Z)/0:0) + Eicosadienoyl-CoA => Coenzyme A + PA(22:4(7Z,10Z,13Z,16Z)/20:2(11Z,14Z)); catalysed by 1-acyl-sn-glycerol-3-phosphate acyltransferase alpha (AGPAT1)
4. Water + PA(22:4(7Z,10Z,13Z,16Z)/20:2(11Z,14Z)) => DG(22:4(7Z,10Z,13Z,16Z)/20:2(11Z,14Z)/0:0) + Phosphate; catalysed by Phosphatidate phosphatase LPIN1 (LPIN1)
5. DG(22:4(7Z,10Z,13Z,16Z)/20:2(11Z,14Z)/0:0) + Stearidonoyl-CoA => Coenzyme A + TG(22:4(7Z,10Z,13Z,16Z)/20:2(11Z,14Z)/18:4(6Z,9Z,12Z,15Z)); catalysed by Diacylglycerol O-acyltransferase 1 (DGAT1)

## Linked pathways
Glycolysis via Dihydroxyacetone phosphate

## References
PMID 18238778, PMID 21873652, PMID 16214399, PMID 8944226, PMID 24549054, PMID 7772607, PMID 14702039, PMID 17974005